Path2Models BMID000000141035: Lysine degradation
Organism: Helicobacter pylori ELS37
1 reaction and 1 gene.
The model assigns no subsystems; reactions are grouped by the KEGG pathway of their KEGG reaction, so a group may be only a fragment of its pathway. Arrows are two-way because the pipeline did not curate directions.

1. Acetyl-CoA:acetyl-CoA C-acetyltransferase, EC 2.3.1.16, 2.3.1.9
   CoA + acetoacetyl-CoA(4-) <=> 2 acetyl-CoA(4-)  (intracellular)
   Genes: HPELS_03040
   KEGG R00238